Pathway: Microbial metabolism in diverse environments - Streptococcus urinalis
KEGG pathway surn01120
Organism: Streptococcus urinalis (Prokaryotes > Bacteria > Bacilli > Streptococcus)
Derived from the reference map by orthology, which does not show that the pathway is active here.
Class: Pathway map

Pentose phosphate pathway, non-oxidative phase, fructose-6P => ribose-5P (module M00007, complete in this genome)
(1) D-Fructose 6-phosphate + D-Glyceraldehyde 3-phosphate <=> D-Erythrose 4-phosphate + D-Xylulose 5-phosphate (R01067, EC 2.2.1.1). Catalysed by transketolase: tktB (NCTC13766_00426).
(2) D-Erythrose 4-phosphate + D-Fructose 6-phosphate <=> Sedoheptulose 7-phosphate + D-Glyceraldehyde 3-phosphate. Sedoheptulose 7-phosphate + D-Glyceraldehyde 3-phosphate <=> D-Erythrose 4-phosphate + D-Fructose 6-phosphate (R08575, EC 2.2.1.2). Catalysed by transaldolase: tal_1 (NCTC13766_00425), tal_2 (NCTC13766_01837).
(3) Sedoheptulose 7-phosphate + D-Glyceraldehyde 3-phosphate <=> D-Ribose 5-phosphate + D-Xylulose 5-phosphate (R01641, EC 2.2.1.1). Catalysed by transketolase: tktB.
(4) D-Xylulose 5-phosphate <=> D-Ribulose 5-phosphate. D-Ribulose 5-phosphate <=> D-Xylulose 5-phosphate (R01529, EC 5.1.3.1). Catalysed by ribulose-phosphate 3-epimerase: rpe (NCTC13766_00178).
(5) D-Ribulose 5-phosphate <=> D-Ribose 5-phosphate. D-Ribose 5-phosphate <=> D-Ribulose 5-phosphate (R01056, EC 5.3.1.6). Catalysed by ribose 5-phosphate isomerase A: rpiA (NCTC13766_01306).

Ascorbate degradation, ascorbate => D-xylulose-5P (module M00550, complete in this genome)
(1) Ascorbate <=> L-Ascorbate 6-phosphate. Protein N(pi)-phospho-L-histidine + Ascorbate <=> Protein histidine + L-Ascorbate 6-phosphate (R07671, EC 2.7.1.194). Catalysed by ascorbate PTS system EIIA or EIIAB component: ulaC (NCTC13766_00097), cmtB (NCTC13766_01840); ascorbate PTS system EIIB component: ulaB_1 (NCTC13766_00096), ulaB_2 (NCTC13766_01839); ascorbate PTS system EIIC component: ulaA (NCTC13766_00095), sgaT1 (NCTC13766_01838).
(2) L-Ascorbate 6-phosphate <=> 3-Dehydro-L-gulonate 6-phosphate. L-Ascorbate 6-phosphate + H2O <=> 3-Dehydro-L-gulonate 6-phosphate (R07677, EC 3.1.1.-). Catalysed by L-ascorbate 6-phosphate lactonase: ulaG (NCTC13766_00105).
(3) 3-Dehydro-L-gulonate 6-phosphate <=> L-Xylulose 5-phosphate. 3-Dehydro-L-gulonate 6-phosphate + H+ <=> L-Xylulose 5-phosphate + CO2 (R07125, EC 4.1.1.85). Catalysed by 3-dehydro-L-gulonate-6-phosphate decarboxylase: ulaD_1 (NCTC13766_00098).
(4) L-Xylulose 5-phosphate <=> L-Ribulose 5-phosphate. L-Ribulose 5-phosphate <=> L-Xylulose 5-phosphate (R03244, EC 5.1.3.22). Catalysed by L-ribulose-5-phosphate 3-epimerase: ulaD_2 (NCTC13766_00099).
(5) L-Ribulose 5-phosphate <=> D-Xylulose 5-phosphate (R05850, EC 5.1.3.4). Catalysed by L-ribulose-5-phosphate 4-epimerase: araD (NCTC13766_00100).

Phosphate acetyltransferase-acetate kinase pathway, acetyl-CoA => acetate (module M00579, complete in this genome)
(1) Acetyl-CoA <=> Acetyl phosphate. Acetyl-CoA + Orthophosphate <=> CoA + Acetyl phosphate (R00230, EC 2.3.1.8). Catalysed by phosphate acetyltransferase: eutD (NCTC13766_01046).
(2) Acetyl phosphate <=> Acetate. ATP + Acetate <=> ADP + Acetyl phosphate (R00315, EC 2.7.2.1). Catalysed by acetate kinase: ackA_2 (NCTC13766_02104), ackA_3 (NCTC13766_02105).

Reductive pentose phosphate cycle (Calvin cycle) (module M00165, partly present)
(1) CO2 + D-Ribulose 1,5-bisphosphate <=> 3-Phospho-D-glycerate. Reaction R00024. No gene is listed for this step.
(2) 3-Phospho-D-glycerate <=> 3-Phospho-D-glyceroyl phosphate. ATP + 3-Phospho-D-glycerate <=> ADP + 3-Phospho-D-glyceroyl phosphate (R01512, EC 2.7.2.3). Catalysed by phosphoglycerate kinase: pgk (NCTC13766_00189).
(3) 3-Phospho-D-glyceroyl phosphate <=> D-Glyceraldehyde 3-phosphate. D-Glyceraldehyde 3-phosphate + Orthophosphate + NAD+ <=> 3-Phospho-D-glyceroyl phosphate + NADH + H+ (R01061, EC 1.2.1.12). Catalysed by glyceraldehyde 3-phosphate dehydrogenase (phosphorylating): gapA (NCTC13766_00187).
(4) D-Glyceraldehyde 3-phosphate <=> Glycerone phosphate (R01015, EC 5.3.1.1). Catalysed by triosephosphate isomerase (TIM): tpiA (NCTC13766_01449), NCTC13766_01847.
(5) D-Glyceraldehyde 3-phosphate + Glycerone phosphate <=> D-Fructose 1,6-bisphosphate. D-Fructose 1,6-bisphosphate <=> Glycerone phosphate + D-Glyceraldehyde 3-phosphate (R01068, EC 4.1.2.13). Catalysed by fructose-bisphosphate aldolase, class II: fba_1 (NCTC13766_00325).
(6) D-Fructose 1,6-bisphosphate <=> D-Fructose 6-phosphate. Reaction R00762. No gene is listed for this step.
(7) D-Fructose 6-phosphate + D-Glyceraldehyde 3-phosphate <=> D-Erythrose 4-phosphate + D-Xylulose 5-phosphate. Reaction R01067 (tktB), as in step 1 of module M00007.
(8) D-Erythrose 4-phosphate + Glycerone phosphate <=> Sedoheptulose 1,7-bisphosphate. Sedoheptulose 1,7-bisphosphate <=> Glycerone phosphate + D-Erythrose 4-phosphate (R01829, EC 4.1.2.13). Catalysed by fructose-bisphosphate aldolase, class II: fba_1.
(9) From the product of step 7: D-Erythrose 4-phosphate + D-Fructose 6-phosphate <=> Sedoheptulose 7-phosphate + D-Glyceraldehyde 3-phosphate. Reaction R08575 (tal_1, tal_2), as in step 2 of module M00007.
(10) From the product of step 8: Sedoheptulose 1,7-bisphosphate <=> Sedoheptulose 7-phosphate. Reaction R01845. No gene is listed for this step.
(11) Sedoheptulose 7-phosphate + D-Glyceraldehyde 3-phosphate <=> D-Ribose 5-phosphate + D-Xylulose 5-phosphate. Reaction R01641 (tktB), as in step 3 of module M00007.
(12) D-Ribose 5-phosphate <=> D-Ribulose 5-phosphate. Reaction R01056 (rpiA), as in step 5 of module M00007.
(13) From the product of step 11: D-Xylulose 5-phosphate <=> D-Ribulose 5-phosphate. Reaction R01529 (rpe), as in step 4 of module M00007.
(14) D-Ribulose 5-phosphate <=> D-Ribulose 1,5-bisphosphate. Reaction R01523. No gene is listed for this step.

Pentose phosphate pathway (Pentose phosphate cycle) (module M00004, partly present)
(1) beta-D-Glucose 6-phosphate <=> D-Glucono-1,5-lactone 6-phosphate. Reaction R02736 or R10907. No gene is listed for this step.
(2) D-Glucono-1,5-lactone 6-phosphate <=> 6-Phospho-D-gluconate. D-Glucono-1,5-lactone 6-phosphate + H2O <=> 6-Phospho-D-gluconate (R02035, EC 3.1.1.31). Catalysed by 6-phosphogluconolactonase: NCTC13766_01374.
(3) 6-Phospho-D-gluconate <=> D-Ribulose 5-phosphate. Reaction R01528 or R10221. No gene is listed for this step.
(4) D-Ribulose 5-phosphate <=> D-Xylulose 5-phosphate. Reaction R01529 (rpe), as in step 4 of module M00007.
(5) From the product of step 3: D-Ribulose 5-phosphate <=> D-Ribose 5-phosphate. Reaction R01056 (rpiA), as in step 5 of module M00007.
(6) D-Ribose 5-phosphate + D-Xylulose 5-phosphate <=> Sedoheptulose 7-phosphate + D-Glyceraldehyde 3-phosphate. Reaction R01641 (tktB), as in step 3 of module M00007.
(7) Sedoheptulose 7-phosphate + D-Glyceraldehyde 3-phosphate <=> D-Erythrose 4-phosphate + D-Fructose 6-phosphate. Reaction R08575 (tal_1, tal_2), as in step 2 of module M00007.
(8) D-Erythrose 4-phosphate + D-Xylulose 5-phosphate <=> D-Fructose 6-phosphate + D-Glyceraldehyde 3-phosphate. Reaction R01067 (tktB), as in step 1 of module M00007.
(9) D-Fructose 6-phosphate <=> alpha-D-Glucose 6-phosphate. alpha-D-Glucose 6-phosphate <=> D-Fructose 6-phosphate (R13199, EC 5.3.1.9). Catalysed by glucose-6-phosphate isomerase: pgi (NCTC13766_00129).
(10) alpha-D-Glucose 6-phosphate <=> beta-D-Glucose 6-phosphate (R02739, EC 5.3.1.9). Catalysed by glucose-6-phosphate isomerase: pgi.

C4-dicarboxylic acid cycle, NADP - malic enzyme type (module M00172, partly present)
(1) Phosphoenolpyruvate <=> Oxaloacetate. Orthophosphate + Oxaloacetate <=> H2O + Phosphoenolpyruvate + CO2 (R00345, EC 4.1.1.31). Catalysed by phosphoenolpyruvate carboxylase: ppc (NCTC13766_01454).
(2) Oxaloacetate <=> (S)-Malate. Reaction R00343. No gene is listed for this step.
(3) (S)-Malate <=> Pyruvate + CO2. Reaction R00216. No gene is listed for this step.
(4) Pyruvate <=> Phosphoenolpyruvate. ATP + Pyruvate + Orthophosphate <=> AMP + Phosphoenolpyruvate + Diphosphate (R00206, EC 2.7.9.1). Catalysed by pyruvate, orthophosphate dikinase: ppdK (NCTC13766_01970).

Further reactions
- Acetyl-CoA <=> Malonyl-CoA. ATP + Acetyl-CoA + HCO3- <=> ADP + Orthophosphate + Malonyl-CoA (R00742, EC 6.4.1.2). Catalysed by acetyl-CoA carboxylase, biotin carboxylase subunit: accC (NCTC13766_01728); acetyl-CoA carboxylase carboxyl transferase subunit alpha: accA (NCTC13766_01726); acetyl-CoA carboxylase carboxyl transferase subunit beta: accD (NCTC13766_01727); acetyl-CoA carboxylase biotin carboxyl carrier protein: accB (NCTC13766_01730).
- Acetoacetyl-CoA <=> Acetyl-CoA. 2 Acetyl-CoA <=> CoA + Acetoacetyl-CoA (R00238, EC 2.3.1.9). Catalysed by acetyl-CoA C-acetyltransferase: NCTC13766_00503.
- Catechol <=> 2-Hydroxymuconate semialdehyde. Catechol + Oxygen <=> 2-Hydroxymuconate semialdehyde (R00816, EC 1.13.11.2). Catalysed by catechol 2,3-dioxygenase: catE (NCTC13766_00064).
- 2-Hydroxymuconate <=> gamma-Oxalocrotonate (R03966, EC 5.3.2.6). Catalysed by 4-oxalocrotonate tautomerase: xylH (NCTC13766_01061).
- Acetaldehyde <=> Acetyl-CoA. Acetaldehyde + CoA + NAD+ <=> Acetyl-CoA + NADH + H+ (R00228, EC 1.2.1.10). Catalysed by acetaldehyde dehydrogenase / alcohol dehydrogenase: adhE (NCTC13766_02216).
- 4-Methylcatechol <=> 2-Hydroxy-5-methyl-cis,cis-muconic semialdehyde. 4-Methylcatechol + Oxygen <=> 2-Hydroxy-5-methyl-cis,cis-muconic semialdehyde (R05295, EC 1.13.11.2). Catalysed by catechol 2,3-dioxygenase: catE.
- 2-Hydroxy-5-methyl-cis,cis-muconate <=> 2-Oxo-5-methyl-cis-muconate (R05389, EC 5.3.2.6). Catalysed by 4-oxalocrotonate tautomerase: xylH.
- 2-Oxoglutarate <=> L-Glutamate. L-Glutamate + NADP+ + H2O <=> 2-Oxoglutarate + Ammonia + NADPH + H+ (R00248, EC 1.4.1.4). Catalysed by glutamate dehydrogenase (NADP+): gdhA (NCTC13766_00966).
- 5-Oxopentanoate <=> Glutarate. 5-Oxopentanoate + NAD+ + H2O <=> Glutarate + NADH + H+ (R02401, EC 1.2.1.20). Catalysed by succinate-semialdehyde dehydrogenase / glutarate-semialdehyde dehydrogenase: gabD1 (NCTC13766_01315).
- Glycine <=> L-Serine. 5,10-Methylenetetrahydrofolate + Glycine + H2O <=> Tetrahydrofolate + L-Serine (R00945, EC 2.1.2.1). Catalysed by glycine hydroxymethyltransferase: glyA (NCTC13766_01066).
- D-Glycerate <=> 2-Phospho-D-glycerate. D-Glycerate + ATP <=> 2-Phospho-D-glycerate + ADP (R08572, EC 2.7.1.165). Catalysed by glycerate 2-kinase: glxK (NCTC13766_00076).
- 2-Phospho-D-glycerate <=> Phosphoenolpyruvate. 2-Phospho-D-glycerate <=> Phosphoenolpyruvate + H2O (R00658, EC 4.2.1.11). Catalysed by enolase 1/2/3: eno (NCTC13766_00870).
- (3S)-3-Hydroxyadipyl-CoA <=> 3-Oxoadipyl-CoA. (3S)-3-Hydroxyadipyl-CoA + NAD+ <=> 3-Oxoadipyl-CoA + NADH + H+ (R06941, EC 1.1.1.157). Catalysed by 3-hydroxybutyryl-CoA dehydrogenase: fadB2 (NCTC13766_00727).
- Formate + Tetrahydrofolate <=> 10-Formyltetrahydrofolate. Tetrahydrofolate + Formate + ATP <=> ADP + Orthophosphate + 10-Formyltetrahydrofolate (R00943, EC 6.3.4.3). Catalysed by formate--tetrahydrofolate ligase: fhs1 (NCTC13766_01202).
- 10-Formyltetrahydrofolate <=> 5,10-Methenyltetrahydrofolate. 5,10-Methenyltetrahydrofolate + H2O <=> 10-Formyltetrahydrofolate + H+ (R01655, EC 3.5.4.9). Catalysed by methylenetetrahydrofolate dehydrogenase (NADP+) / methenyltetrahydrofolate cyclohydrolase: folD (NCTC13766_00560).
- 5,10-Methenyltetrahydrofolate <=> 5,10-Methylenetetrahydrofolate. 5,10-Methylenetetrahydrofolate + NADP+ <=> 5,10-Methenyltetrahydrofolate + NADPH (R01220, EC 1.5.1.5). Catalysed by methylenetetrahydrofolate dehydrogenase (NADP+) / methenyltetrahydrofolate cyclohydrolase: folD.
- L-Aspartate <=> 4-Phospho-L-aspartate. ATP + L-Aspartate <=> ADP + 4-Phospho-L-aspartate (R00480, EC 2.7.2.4). Catalysed by aspartate kinase: thrA (NCTC13766_01809).
- 4-Phospho-L-aspartate <=> L-Aspartate 4-semialdehyde. L-Aspartate 4-semialdehyde + Orthophosphate + NADP+ <=> 4-Phospho-L-aspartate + NADPH + H+ (R02291, EC 1.2.1.11). Catalysed by aspartate-semialdehyde dehydrogenase: asd (NCTC13766_01194).
- D-Fructose 6-phosphate <=> D-Fructose 1,6-bisphosphate. ATP + D-Fructose 6-phosphate <=> ADP + D-Fructose 1,6-bisphosphate (R00756, EC 2.7.1.11). Catalysed by 6-phosphofructokinase 1: pfkA (NCTC13766_01270).
- Pyruvate <=> Phosphoenolpyruvate. ATP + Pyruvate <=> ADP + Phosphoenolpyruvate (R00200, EC 2.7.1.40). Catalysed by pyruvate kinase: pyk (NCTC13766_01269).
- Pyruvate <=> Acetyl-CoA. Pyruvate + CoA + NAD+ <=> Acetyl-CoA + CO2 + NADH + H+ (R00209, EC 1.2.1.104). Catalysed by pyruvate dehydrogenase E1 component subunit alpha: acoA_1 (NCTC13766_01358), acoA_2 (NCTC13766_01885); pyruvate dehydrogenase E1 component subunit beta: bfmBAB (NCTC13766_01357), acoB (NCTC13766_01884); dihydrolipoyl dehydrogenase: NCTC13766_01355, lpdA (NCTC13766_01882); pyruvate dehydrogenase E2 component (dihydrolipoyllysine-residue acetyltransferase): acoC_1 (NCTC13766_01356), acoC_2 (NCTC13766_01883).
- Pyruvate <=> Acetyl-CoA. Acetyl-CoA + Formate <=> CoA + Pyruvate (R00212, EC 2.3.1.54). Catalysed by formate C-acetyltransferase: pfl (NCTC13766_00357).
- Succinate semialdehyde <=> Succinate. Succinate semialdehyde + NAD+ + H2O <=> Succinate + NADH + H+ (R00713, EC 1.2.1.16). Catalysed by succinate-semialdehyde dehydrogenase / glutarate-semialdehyde dehydrogenase: gabD1.
- Succinate semialdehyde <=> Succinate. Succinate semialdehyde + NADP+ + H2O <=> Succinate + NADPH + H+ (R00714, EC 1.2.1.16, 1.2.1.79). Catalysed by succinate-semialdehyde dehydrogenase / glutarate-semialdehyde dehydrogenase: gabD1.
- (S)-3-Hydroxybutanoyl-CoA <=> Acetoacetyl-CoA. (S)-3-Hydroxybutanoyl-CoA + NADP+ <=> Acetoacetyl-CoA + NADPH + H+ (R01976, EC 1.1.1.157). Catalysed by 3-hydroxybutyryl-CoA dehydrogenase: fadB2.
- 2-Oxoglutarate <=> Succinyl-CoA. 2-Oxoglutarate + CoA + NAD+ <=> Succinyl-CoA + CO2 + NADH + H+ (R08549, EC 1.2.1.105). Catalysed by dihydrolipoyl dehydrogenase: NCTC13766_01355, lpdA.
- 3-Phospho-D-glycerate <=> 3-Phosphonooxypyruvate. 3-Phospho-D-glycerate + NAD+ <=> 3-Phosphonooxypyruvate + NADH + H+ (R01513, EC 1.1.1.95). Catalysed by D-3-phosphoglycerate dehydrogenase / 2-oxoglutarate reductase: serA (NCTC13766_01673), hprA (NCTC13766_01851).
- D-Glyceraldehyde 3-phosphate <=> 3-Phospho-D-glycerate. D-Glyceraldehyde 3-phosphate + NADP+ + H2O <=> 3-Phospho-D-glycerate + NADPH + H+ (R01058, EC 1.2.1.9). Catalysed by glyceraldehyde-3-phosphate dehydrogenase (NADP+): gapN (NCTC13766_00637).
- D-Ribose 5-phosphate <=> 5-Phospho-alpha-D-ribose 1-diphosphate. ATP + D-Ribose 5-phosphate <=> AMP + 5-Phospho-alpha-D-ribose 1-diphosphate (R01049, EC 2.7.6.1). Catalysed by ribose-phosphate pyrophosphokinase: prs2 (NCTC13766_01041), prs (NCTC13766_02252).
- L-Serine <=> O-Acetyl-L-serine. L-Serine + Acetyl-CoA <=> O-Acetyl-L-serine + CoA (R00586, EC 2.3.1.30). Catalysed by serine O-acetyltransferase: cysE (NCTC13766_01873).
- Hydrogen sulfide + O-Acetyl-L-serine <=> Acetate + L-Cysteine. O-Acetyl-L-serine + Hydrogen sulfide <=> L-Cysteine + Acetate (R00897, EC 2.5.1.47). Catalysed by cysteine synthase: cysK (NCTC13766_00469).
- L-Serine <=> 5,10-Methylenetetrahydromethanopterin. L-Serine + 5,6,7,8-Tetrahydromethanopterin <=> 5,10-Methylenetetrahydromethanopterin + Glycine + H2O (R09099, EC 2.1.2.1). Catalysed by glycine hydroxymethyltransferase: glyA.
- 2-Phospho-D-glycerate <=> 3-Phospho-D-glycerate (R01518, EC 5.4.2.11). Catalysed by 2,3-bisphosphoglycerate-dependent phosphoglycerate mutase: gpmA_1 (NCTC13766_00582).
- alpha-D-Glucose 6-phosphate <=> beta-D-Fructose 6-phosphate (R02740, EC 5.3.1.9). Catalysed by glucose-6-phosphate isomerase: pgi.
- 2,3-Dihydroxytoluene <=> 2-Hydroxy-6-keto-2,4-heptadienoate. 2,3-Dihydroxytoluene + Oxygen <=> 2-Hydroxy-6-keto-2,4-heptadienoate (R04089, EC 1.13.11.2). Catalysed by catechol 2,3-dioxygenase: catE.
- L-Aspartate 4-semialdehyde <=> (2S,4S)-4-Hydroxy-2,3,4,5-tetrahydrodipicolinate. L-Aspartate 4-semialdehyde + Pyruvate <=> (2S,4S)-4-Hydroxy-2,3,4,5-tetrahydrodipicolinate + H2O (R10147, EC 4.3.3.7). Catalysed by 4-hydroxy-tetrahydrodipicolinate synthase: dapA1 (NCTC13766_01193).
- Ammonia <=> L-Glutamine. ATP + L-Glutamate + Ammonia <=> ADP + Orthophosphate + L-Glutamine (R00253, EC 6.3.1.2). Catalysed by glutamine synthetase: glnA (NCTC13766_00193).
- Acrylic acid <=> Acrylamide. Acrylic acid + Ammonia <=> Acrylamide + H2O (R05551, EC 3.5.1.4). Catalysed by amidase: nylA (NCTC13766_01291).
- 3'-Phosphoadenylyl sulfate <=> Adenylyl sulfate. 3'-Phosphoadenylyl sulfate + H2O <=> Adenylyl sulfate + Orthophosphate (R00508, EC 3.1.3.7). Catalysed by bifunctional oligoribonuclease and PAP phosphatase NrnA: nrnA (NCTC13766_00743).
- O-Succinyl-L-homoserine + Hydrogen sulfide <=> L-Homocysteine + Succinate (R01288, EC 2.5.1.48). Catalysed by cystathionine gamma-synthase: metI_1 (NCTC13766_01695).
- Carbamoyl phosphate <=> Ammonia + CO2. ATP + Ammonia + HCO3- <=> ADP + Carbamoyl phosphate + H2O (R00150, EC 2.7.2.2). Catalysed by carbamate kinase: arcC1 (NCTC13766_02309).
- D-Glucose 1-phosphate <=> UDP-glucose. UTP + D-Glucose 1-phosphate <=> Diphosphate + UDP-glucose (R00289, EC 2.7.7.9). Catalysed by UTP--glucose-1-phosphate uridylyltransferase: gtaB (NCTC13766_00136).
- O-Phospho-L-serine <=> L-Serine. O-Phospho-L-serine + H2O <=> L-Serine + Orthophosphate (R00582, EC 3.1.3.3). Catalysed by phosphoserine phosphatase: serB (NCTC13766_00867).
- (R)-Lactate <=> Pyruvate. (R)-Lactate + NAD+ <=> Pyruvate + NADH + H+ (R00704, EC 1.1.1.28). Catalysed by D-lactate dehydrogenase: ldhD (NCTC13766_01116).
- Ethanol <=> Acetaldehyde. Ethanol + NAD+ <=> Acetaldehyde + NADH + H+ (R00754, EC 1.1.1.1). Catalysed by acetaldehyde dehydrogenase / alcohol dehydrogenase: adhE; alcohol dehydrogenase, propanol-preferring: adhA (NCTC13766_02215).
- D-Fructose 1-phosphate <=> Glycerone phosphate. D-Fructose 1-phosphate <=> Glycerone phosphate + D-Glyceraldehyde (R02568, EC 4.1.2.13). Catalysed by fructose-bisphosphate aldolase, class II: fba_1.
- beta-D-Glucose <=> D-Glucono-1,5-lactone. beta-D-Glucose + NAD+ <=> D-Glucono-1,5-lactone + NADH + H+ (R01520, EC 1.1.1.47). Catalysed by glucose 1-dehydrogenase: fabG_2 (NCTC13766_00994).
- beta-D-Glucose <=> D-Glucono-1,5-lactone. beta-D-Glucose + NADP+ <=> D-Glucono-1,5-lactone + NADPH + H+ (R01521, EC 1.1.1.47). Catalysed by glucose 1-dehydrogenase: fabG_2.
- beta-D-Glucose <=> beta-D-Glucose 6-phosphate. ATP + beta-D-Glucose <=> ADP + beta-D-Glucose 6-phosphate (R01600, EC 2.7.1.2). Catalysed by glucokinase: glcK (NCTC13766_00537).
- alpha-D-Glucose <=> alpha-D-Glucose 6-phosphate. ATP + alpha-D-Glucose <=> ADP + alpha-D-Glucose 6-phosphate (R01786, EC 2.7.1.2). Catalysed by glucokinase: glcK.
- D-Glucose 1-phosphate <=> alpha-D-Glucose 6-phosphate (R00959, EC 5.4.2.2). Catalysed by phosphoglucomutase: pgcA_2 (NCTC13766_01213).
- Butanal <=> Butanoyl-CoA. Butanal + CoA + NAD+ <=> Butanoyl-CoA + NADH + H+ (R01172, EC 1.2.1.10). Catalysed by acetaldehyde dehydrogenase / alcohol dehydrogenase: adhE.
- Benzoyl phosphate <=> Benzoate. Benzoyl phosphate + H2O <=> Benzoate + Orthophosphate (R01421, EC 3.6.1.7). Catalysed by acylphosphatase: acyP (NCTC13766_00284).
- L-Homoserine <=> O-Phospho-L-homoserine. ATP + L-Homoserine <=> ADP + O-Phospho-L-homoserine (R01771, EC 2.7.1.39). Catalysed by homoserine kinase: thrB (NCTC13766_01012).
- O-Phospho-L-homoserine <=> L-Threonine. O-Phospho-L-homoserine + H2O <=> L-Threonine + Orthophosphate (R01466, EC 4.2.3.1). Catalysed by threonine synthase: thrC (NCTC13766_02213).
- L-Threonine <=> Glycine. L-Threonine <=> Glycine + Acetaldehyde (R00751, EC 4.1.2.48). Catalysed by threonine aldolase: ltaA (NCTC13766_00205).
- L-Homoserine <=> L-Aspartate 4-semialdehyde. L-Homoserine + NAD+ <=> L-Aspartate 4-semialdehyde + NADH + H+ (R01773, EC 1.1.1.3). Catalysed by homoserine dehydrogenase: hom (NCTC13766_01011).
- L-Homoserine <=> L-Aspartate 4-semialdehyde. L-Homoserine + NADP+ <=> L-Aspartate 4-semialdehyde + NADPH + H+ (R01775, EC 1.1.1.3). Catalysed by homoserine dehydrogenase: hom.
- (S)-Lactate <=> Pyruvate. (S)-Lactate + NAD+ <=> Pyruvate + NADH + H+ (R00703, EC 1.1.1.27). Catalysed by L-lactate dehydrogenase: ldhB (NCTC13766_00920), ldhA (NCTC13766_01073).
- (S)-Lactate <=> (S)-Malate. (S)-Malate <=> (S)-Lactate + CO2 (R11074, EC 4.1.1.101). Catalysed by malolactic enzyme: mleS (NCTC13766_01817).
- meso-2,6-Diaminoheptanedioate <=> L-Lysine. meso-2,6-Diaminoheptanedioate <=> L-Lysine + CO2 (R00451, EC 4.1.1.20). Catalysed by diaminopimelate decarboxylase: lysA (NCTC13766_00289).
- D-Fructose <=> D-Fructose 1-phosphate. Protein N(pi)-phospho-L-histidine + D-Fructose <=> Protein histidine + D-Fructose 1-phosphate (R03232, EC 2.7.1.202). Catalysed by fructose PTS system EIIA component: fruA_2 (NCTC13766_01139); fructose PTS system EIIBC or EIIC component: fruA_1 (NCTC13766_00954), fruA_3 (NCTC13766_01140).
- 2-Carboxy-2,5-dihydro-5-oxofuran-2-acetate <=> 2-Oxo-2,3-dihydrofuran-5-acetate. 2-Carboxy-2,5-dihydro-5-oxofuran-2-acetate <=> 2-Oxo-2,3-dihydrofuran-5-acetate + CO2 (R03470, EC 4.1.1.44). Catalysed by 4-carboxymuconolactone decarboxylase: NCTC13766_01323.
- O-Phospho-L-serine <=> 3-Phosphonooxypyruvate. O-Phospho-L-serine + 2-Oxoglutarate <=> 3-Phosphonooxypyruvate + L-Glutamate (R04173, EC 2.6.1.52). Catalysed by phosphoserine aminotransferase: serC_1 (NCTC13766_01675).
- 2,3,4,5-Tetrahydrodipicolinate <=> (2S,4S)-4-Hydroxy-2,3,4,5-tetrahydrodipicolinate. 2,3,4,5-Tetrahydrodipicolinate + NAD+ + H2O <=> (2S,4S)-4-Hydroxy-2,3,4,5-tetrahydrodipicolinate + NADH + H+ (R04198, EC 1.17.1.8). Catalysed by 4-hydroxy-tetrahydrodipicolinate reductase: dapB (NCTC13766_00961).
- 2,3,4,5-Tetrahydrodipicolinate <=> (2S,4S)-4-Hydroxy-2,3,4,5-tetrahydrodipicolinate. 2,3,4,5-Tetrahydrodipicolinate + NADP+ + H2O <=> (2S,4S)-4-Hydroxy-2,3,4,5-tetrahydrodipicolinate + NADPH + H+ (R04199, EC 1.17.1.8). Catalysed by 4-hydroxy-tetrahydrodipicolinate reductase: dapB.
- 2,3,4,5-Tetrahydrodipicolinate <=> N-Succinyl-2-L-amino-6-oxoheptanedioate. Succinyl-CoA + 2,3,4,5-Tetrahydrodipicolinate + H2O <=> CoA + N-Succinyl-2-L-amino-6-oxoheptanedioate (R04365, EC 2.3.1.117). Catalysed by 2,3,4,5-tetrahydropyridine-2,6-dicarboxylate N-succinyltransferase: dapD (NCTC13766_00131).
- 3-Sulfocatechol <=> 2-Hydroxymuconate. 3-Sulfocatechol + Oxygen + H2O <=> 2-Hydroxymuconate + Sulfite (R07795, EC 1.13.11.2). Catalysed by catechol 2,3-dioxygenase: catE.
- trans-3-Chloro-2-propene-1-ol <=> trans-3-Chloroallyl aldehyde. trans-3-Chloro-2-propene-1-ol + NAD+ <=> trans-3-Chloroallyl aldehyde + NADH + H+ (R05233, EC 1.1.1.1). Catalysed by acetaldehyde dehydrogenase / alcohol dehydrogenase: adhE; alcohol dehydrogenase, propanol-preferring: adhA.
- cis-3-Chloro-2-propene-1-ol <=> cis-3-Chloroallyl aldehyde. cis-3-Chloro-2-propene-1-ol + NAD+ <=> cis-3-Chloroallyl aldehyde + NADH + H+ (R05234, EC 1.1.1.1). Catalysed by acetaldehyde dehydrogenase / alcohol dehydrogenase: adhE; alcohol dehydrogenase, propanol-preferring: adhA.
- 3-Vinylcatechol <=> 2-Hydroxy-6-oxoocta-2,4,7-trienoate. 3-Vinylcatechol + Oxygen <=> 2-Hydroxy-6-oxoocta-2,4,7-trienoate (R05404, EC 1.13.11.2). Catalysed by catechol 2,3-dioxygenase: catE.
- 4-Chlorocatechol <=> 5-Chloro-2-hydroxymuconic semialdehyde. 4-Chlorocatechol + Oxygen <=> 5-Chloro-2-hydroxymuconic semialdehyde (R05406, EC 1.13.11.2). Catalysed by catechol 2,3-dioxygenase: catE.
- 1-Hydroxymethylnaphthalene <=> 1-Naphthaldehyde. 1-Hydroxymethylnaphthalene + NAD+ <=> 1-Naphthaldehyde + NADH + H+ (R06917, EC 1.1.1.1). Catalysed by acetaldehyde dehydrogenase / alcohol dehydrogenase: adhE; alcohol dehydrogenase, propanol-preferring: adhA.
- (2-Naphthyl)methanol <=> 2-Naphthaldehyde. (2-Naphthyl)methanol + NAD+ <=> 2-Naphthaldehyde + NADH + H+ (R06927, EC 1.1.1.1). Catalysed by acetaldehyde dehydrogenase / alcohol dehydrogenase: adhE; alcohol dehydrogenase, propanol-preferring: adhA.
- 2-Phenylacetamide <=> Phenylacetic acid. 2-Phenylacetamide + H2O <=> Phenylacetic acid + Ammonia (R02540, EC 3.5.1.4). Catalysed by amidase: nylA.
- Benzamide <=> Benzoate. Benzamide + H2O <=> Benzoate + Ammonia (R05590, EC 3.5.1.4). Catalysed by amidase: nylA.

Modules complete in this genome
- Pentose phosphate pathway, non-oxidative phase, fructose-6P => ribose-5P (M00007)
- Ascorbate degradation, ascorbate => D-xylulose-5P (M00550)
- Phosphate acetyltransferase-acetate kinase pathway, acetyl-CoA => acetate (M00579)

Related pathways
- Glycolysis / Gluconeogenesis; Citrate cycle (TCA cycle); Pentose phosphate pathway; Fructose and mannose metabolism; Ascorbate and aldarate metabolism; Purine metabolism; Glycine, serine and threonine metabolism; Lysine biosynthesis; Lysine degradation; Tyrosine metabolism; Phenylalanine metabolism; Benzoate degradation; Inositol phosphate metabolism; Pyruvate metabolism; Xylene degradation; Chloroalkane and chloroalkene degradation; Naphthalene degradation; Aminobenzoate degradation; Glyoxylate and dicarboxylate metabolism; Styrene degradation; Methane metabolism; Carbon fixation by Calvin cycle; Other carbon fixation pathways; Vitamin B6 metabolism; Nicotinate and nicotinamide metabolism; Nitrogen metabolism; Sulfur metabolism
